ecModel_batch (SysBioChalmers/EnzymeConstrained_humanModels): Pyrimidine metabolism (part 2 of 2)
Organism: Homo sapiens
311 reactions and 60 genes.

158. (reversible) (No2) (HMR_4006_REVNo2)
   1.0522e-06 prot_O00746 [extracellular] + pmet_HMR_4006_REV [cytosol] => ADP [cytosol] + UTP [cytosol]
   Genes: NME4

159. (reversible) (No3) (HMR_4006_REVNo3)
   1.0522e-06 prot_Q9Y5B8 [extracellular] + pmet_HMR_4006_REV [cytosol] => ADP [cytosol] + UTP [cytosol]
   Genes: NME7

160. (reversible) (No4) (HMR_4006_REVNo4)
   1.0522e-06 prot_O75414 [extracellular] + pmet_HMR_4006_REV [cytosol] => ADP [cytosol] + UTP [cytosol]
   Genes: NME6

161. (reversible) (No5) (HMR_4006_REVNo5)
   1.0522e-06 prot_P15531 [extracellular] + pmet_HMR_4006_REV [cytosol] => ADP [cytosol] + UTP [cytosol]
   Genes: NME1

162. (reversible) (No6) (HMR_4006_REVNo6)
   1.0522e-06 prot_P22392 [extracellular] + pmet_HMR_4006_REV [cytosol] => ADP [cytosol] + UTP [cytosol]
   Genes: NME2

163. HMR_8072
   2-deoxy-D-ribose-1-phosphate + H2O => deoxyribose + Pi  (cytosol)

164. (arm) (arm_HMR_4030)
   ADP + CTP => pmet_HMR_4030  (mitochondria)
   Genes: NME1-NME2 or NME3 or NME4 or NME7 or NME6 or NME1 or NME2

165. (No1) (HMR_4030No1)
   1.213e-06 prot_Q13232 [extracellular] + pmet_HMR_4030 [mitochondria] => ATP [mitochondria] + CDP [mitochondria]
   Genes: NME3

166. (reversible) (arm) (arm_HMR_4030_REV)
   ATP + CDP => pmet_HMR_4030_REV  (mitochondria)
   Genes: NME1-NME2 or NME3 or NME4 or NME7 or NME6 or NME1 or NME2

167. (reversible) (No1) (HMR_4030_REVNo1)
   1.0522e-06 prot_Q13232 [extracellular] + pmet_HMR_4030_REV [mitochondria] => ADP [mitochondria] + CTP [mitochondria]
   Genes: NME3

168. (reversible) (No2) (HMR_4030_REVNo2)
   1.0522e-06 prot_O00746 [extracellular] + pmet_HMR_4030_REV [mitochondria] => ADP [mitochondria] + CTP [mitochondria]
   Genes: NME4

169. (reversible) (No3) (HMR_4030_REVNo3)
   1.0522e-06 prot_Q9Y5B8 [extracellular] + pmet_HMR_4030_REV [mitochondria] => ADP [mitochondria] + CTP [mitochondria]
   Genes: NME7

170. (reversible) (No4) (HMR_4030_REVNo4)
   1.0522e-06 prot_O75414 [extracellular] + pmet_HMR_4030_REV [mitochondria] => ADP [mitochondria] + CTP [mitochondria]
   Genes: NME6

171. (reversible) (No5) (HMR_4030_REVNo5)
   1.0522e-06 prot_P15531 [extracellular] + pmet_HMR_4030_REV [mitochondria] => ADP [mitochondria] + CTP [mitochondria]
   Genes: NME1

172. (reversible) (No6) (HMR_4030_REVNo6)
   1.0522e-06 prot_P22392 [extracellular] + pmet_HMR_4030_REV [mitochondria] => ADP [mitochondria] + CTP [mitochondria]
   Genes: NME2

173. (No2) (HMR_4030No2)
   1.213e-06 prot_O00746 [extracellular] + pmet_HMR_4030 [mitochondria] => ATP [mitochondria] + CDP [mitochondria]
   Genes: NME4

174. (No3) (HMR_4030No3)
   1.213e-06 prot_Q9Y5B8 [extracellular] + pmet_HMR_4030 [mitochondria] => ATP [mitochondria] + CDP [mitochondria]
   Genes: NME7

175. (No4) (HMR_4030No4)
   1.213e-06 prot_O75414 [extracellular] + pmet_HMR_4030 [mitochondria] => ATP [mitochondria] + CDP [mitochondria]
   Genes: NME6

176. (No5) (HMR_4030No5)
   1.213e-06 prot_P15531 [extracellular] + pmet_HMR_4030 [mitochondria] => ATP [mitochondria] + CDP [mitochondria]
   Genes: NME1

177. (No6) (HMR_4030No6)
   1.213e-06 prot_P22392 [extracellular] + pmet_HMR_4030 [mitochondria] => ATP [mitochondria] + CDP [mitochondria]
   Genes: NME2

178. (arm) (arm_HMR_4670)
   ADP + dCTP => pmet_HMR_4670  (cytosol)
   Genes: NME1-NME2 or NME3 or NME4 or NME7 or NME6 or NME1 or NME2

179. (No1) (HMR_4670No1)
   1.9841e-07 prot_Q13232 [extracellular] + pmet_HMR_4670 [cytosol] => ATP [cytosol] + dCDP [cytosol]
   Genes: NME3

180. (No1) (HMR_4512No1)
   ADP [cytosol] + dCDP [cytosol] + 1.4775e-06 prot_P30085 [extracellular] => ATP [cytosol] + dCMP [cytosol]
   Genes: CMPK1

181. (arm) (arm_HMR_4510)
   dCMP + H2O => pmet_HMR_4510  (cytosol)
   Genes: NT5C2 or NT5C3A or NT5C or NT5E or NT5C3B or RBAK or NT5M

182. (No1) (HMR_4510No1)
   9.6117e-07 prot_P49902 [extracellular] + pmet_HMR_4510 [cytosol] => deoxycytidine [cytosol] + Pi [cytosol]
   Genes: NT5C2

183. (No1) (HMR_4513No1)
   ATP [cytosol] + deoxycytidine [cytosol] + 0.00069444 prot_P27707 [extracellular] => ADP [cytosol] + dCMP [cytosol] + H+ [cytosol]
   Genes: DCK

184. (reversible) (No1) (HMR_4512_REVNo1)
   ATP [cytosol] + dCMP [cytosol] + 3.8052e-06 prot_P30085 [extracellular] => ADP [cytosol] + dCDP [cytosol]
   Genes: CMPK1

185. (reversible) (arm) (arm_HMR_4670_REV)
   ATP + dCDP => pmet_HMR_4670_REV  (cytosol)
   Genes: NME1-NME2 or NME3 or NME4 or NME7 or NME6 or NME1 or NME2

186. (reversible) (No1) (HMR_4670_REVNo1)
   1.0522e-06 prot_Q13232 [extracellular] + pmet_HMR_4670_REV [cytosol] => ADP [cytosol] + dCTP [cytosol]
   Genes: NME3

187. (reversible) (No2) (HMR_4670_REVNo2)
   1.0522e-06 prot_O00746 [extracellular] + pmet_HMR_4670_REV [cytosol] => ADP [cytosol] + dCTP [cytosol]
   Genes: NME4

188. (reversible) (No3) (HMR_4670_REVNo3)
   1.0522e-06 prot_Q9Y5B8 [extracellular] + pmet_HMR_4670_REV [cytosol] => ADP [cytosol] + dCTP [cytosol]
   Genes: NME7

189. (reversible) (No4) (HMR_4670_REVNo4)
   1.0522e-06 prot_O75414 [extracellular] + pmet_HMR_4670_REV [cytosol] => ADP [cytosol] + dCTP [cytosol]
   Genes: NME6

190. (reversible) (No5) (HMR_4670_REVNo5)
   1.0522e-06 prot_P15531 [extracellular] + pmet_HMR_4670_REV [cytosol] => ADP [cytosol] + dCTP [cytosol]
   Genes: NME1

191. (reversible) (No6) (HMR_4670_REVNo6)
   1.0522e-06 prot_P22392 [extracellular] + pmet_HMR_4670_REV [cytosol] => ADP [cytosol] + dCTP [cytosol]
   Genes: NME2

192. (No1) (HMR_4514No1)
   deoxycytidine [cytosol] + H2O [cytosol] + 3.7639e-07 prot_P32320 [extracellular] => deoxyuridine [cytosol] + NH3 [cytosol]
   Genes: CDA

193. (No1) (HMR_6623No1)
   deoxyuridine [cytosol] + dGTP [cytosol] + 5.2411e-05 prot_P04183 [extracellular] => dGDP [cytosol] + dUMP [cytosol] + H+ [cytosol]
   Genes: TK1

194. (arm) (arm_HMR_4642)
   dUMP + H2O => pmet_HMR_4642  (cytosol)
   Genes: NT5C or NT5M

195. (No1) (HMR_4642No1)
   2.8607e-07 prot_Q8TCD5 [extracellular] + pmet_HMR_4642 [cytosol] => deoxyuridine [cytosol] + Pi [cytosol]
   Genes: NT5C

196. (No2) (HMR_4642No2)
   2.8607e-07 prot_Q9NPB1 [extracellular] + pmet_HMR_4642 [cytosol] => deoxyuridine [cytosol] + Pi [cytosol]
   Genes: NT5M

197. (No1) (HMR_4644No1)
   5,10-methylene-THF [cytosol] + dUMP [cytosol] + 5.787e-06 prot_P04818 [extracellular] => dihydrofolate [cytosol] + dTMP [cytosol]
   Genes: TYMS

198. (reversible) (No1) (HMR_4644_REVNo1)
   dihydrofolate [cytosol] + dTMP [cytosol] + 5.787e-06 prot_P04818 [extracellular] => 5,10-methylene-THF [cytosol] + dUMP [cytosol]
   Genes: TYMS

199. (arm) (arm_HMR_4056)
   dTMP + H2O => pmet_HMR_4056  (cytosol)
   Genes: NT5C2 or NT5C3A or NT5C or NT5E or NT5C3B or RBAK or NT5M

200. (No1) (HMR_4056No1)
   9.6117e-07 prot_P49902 [extracellular] + pmet_HMR_4056 [cytosol] => Pi [cytosol] + thymidine [cytosol]
   Genes: NT5C2

201. (reversible) (arm) (arm_HMR_4485_REV)
   Pi + thymidine => pmet_HMR_4485_REV  (cytosol)
   Genes: TYMP or PNP

202. (reversible) (No1) (HMR_4485_REVNo1)
   3.3875e-05 prot_P19971 [extracellular] + pmet_HMR_4485_REV [cytosol] => 2-deoxy-D-ribose-1-phosphate [cytosol] + thymine [cytosol]
   Genes: TYMP

203. (arm) (arm_HMR_4485)
   2-deoxy-D-ribose-1-phosphate + thymine => pmet_HMR_4485  (cytosol)
   Genes: TYMP or PNP

204. (No1) (HMR_4485No1)
   3.3875e-05 prot_P19971 [extracellular] + pmet_HMR_4485 [cytosol] => Pi [cytosol] + thymidine [cytosol]
   Genes: TYMP

205. (No2) (HMR_4485No2)
   2.5253e-06 prot_P00491 [extracellular] + pmet_HMR_4485 [cytosol] => Pi [cytosol] + thymidine [cytosol]
   Genes: PNP

206. (No1) (HMR_4470No1)
   H+ [cytosol] + NADH [cytosol] + thymine [cytosol] + 0.00024958 prot_Q12882 [extracellular] => dihydrothymine [cytosol] + NAD+ [cytosol]
   Genes: DPYD

207. (No1) (HMR_4472No1)
   H+ [cytosol] + NADPH [cytosol] + thymine [cytosol] + 0.00024958 prot_Q12882 [extracellular] => dihydrothymine [cytosol] + NADP+ [cytosol]
   Genes: DPYD

208. (reversible) (No2) (HMR_4485_REVNo2)
   2.5253e-06 prot_P00491 [extracellular] + pmet_HMR_4485_REV [cytosol] => 2-deoxy-D-ribose-1-phosphate [cytosol] + thymine [cytosol]
   Genes: PNP

209. (No2) (HMR_4056No2)
   9.6117e-07 prot_Q9H0P0 [extracellular] + pmet_HMR_4056 [cytosol] => Pi [cytosol] + thymidine [cytosol]
   Genes: NT5C3A

210. (No3) (HMR_4056No3)
   4.5687e-05 prot_Q8TCD5 [extracellular] + pmet_HMR_4056 [cytosol] => Pi [cytosol] + thymidine [cytosol]
   Genes: NT5C

211. (No4) (HMR_4056No4)
   9.6117e-07 prot_P21589 [extracellular] + pmet_HMR_4056 [cytosol] => Pi [cytosol] + thymidine [cytosol]
   Genes: NT5E

212. (No5) (HMR_4056No5)
   9.6117e-07 prot_Q969T7 [extracellular] + pmet_HMR_4056 [cytosol] => Pi [cytosol] + thymidine [cytosol]
   Genes: NT5C3B

213. (No6) (HMR_4056No6)
   9.6117e-07 prot_Q9NYW8 [extracellular] + pmet_HMR_4056 [cytosol] => Pi [cytosol] + thymidine [cytosol]
   Genes: RBAK

214. (No7) (HMR_4056No7)
   4.5687e-05 prot_Q9NPB1 [extracellular] + pmet_HMR_4056 [cytosol] => Pi [cytosol] + thymidine [cytosol]
   Genes: NT5M

215. (reversible) (No1) (HMR_4637_REVNo1)
   ATP [cytosol] + dTMP [cytosol] + 9.2593e-05 prot_P23919 [extracellular] => ADP [cytosol] + dTDP [cytosol]
   Genes: DTYMK

216. (No1) (HMR_4637No1)
   ADP [cytosol] + dTDP [cytosol] + 5.787e-05 prot_P23919 [extracellular] => ATP [cytosol] + dTMP [cytosol]
   Genes: DTYMK

217. (No1) (HMR_6627No1)
   dTDP [cytosol] + H+ [cytosol] + PEP [cytosol] + 2.3501e-07 prot_P14618 [extracellular] => dTTP [cytosol] + pyruvate [cytosol]
   Genes: PKM

218. (arm) (arm_HMR_6614)
   dADP + dTTP => pmet_HMR_6614  (cytosol)
   Genes: NME1-NME2 or NME3 or NME4 or NME7 or NME6 or NME1 or NME2

219. (No1) (HMR_6614No1)
   1.9841e-07 prot_Q13232 [extracellular] + pmet_HMR_6614 [cytosol] => dATP [cytosol] + dTDP [cytosol]
   Genes: NME3

220. (reversible) (arm) (arm_HMR_6614_REV)
   dATP + dTDP => pmet_HMR_6614_REV  (cytosol)
   Genes: NME1-NME2 or NME3 or NME4 or NME7 or NME6 or NME1 or NME2

221. (reversible) (No1) (HMR_6614_REVNo1)
   2.0886e-05 prot_Q13232 [extracellular] + pmet_HMR_6614_REV [cytosol] => dADP [cytosol] + dTTP [cytosol]
   Genes: NME3

222. (arm) (arm_HMR_4635)
   ADP + dTTP => pmet_HMR_4635  (cytosol)
   Genes: NME1-NME2 or NME3 or NME4 or NME7 or NME6 or NME1 or NME2

223. (No1) (HMR_4635No1)
   1.9841e-07 prot_Q13232 [extracellular] + pmet_HMR_4635 [cytosol] => ATP [cytosol] + dTDP [cytosol]
   Genes: NME3

224. (reversible) (arm) (arm_HMR_4635_REV)
   ATP + dTDP => pmet_HMR_4635_REV  (cytosol)
   Genes: NME1-NME2 or NME3 or NME4 or NME7 or NME6 or NME1 or NME2

225. (reversible) (No1) (HMR_4635_REVNo1)
   2.0886e-05 prot_Q13232 [extracellular] + pmet_HMR_4635_REV [cytosol] => ADP [cytosol] + dTTP [cytosol]
   Genes: NME3

226. (reversible) (No1) (HMR_6627_REVNo1)
   dTTP [cytosol] + pyruvate [cytosol] + 2.3501e-07 prot_P14618 [extracellular] => dTDP [cytosol] + H+ [cytosol] + PEP [cytosol]
   Genes: PKM

227. (No1) (HMR_4210No1)
   H+ [cytosol] + PEP [cytosol] + UDP [cytosol] + 2.3501e-07 prot_P14618 [extracellular] => pyruvate [cytosol] + UTP [cytosol]
   Genes: PKM

228. (reversible) (No2) (HMR_4635_REVNo2)
   2.0886e-05 prot_O00746 [extracellular] + pmet_HMR_4635_REV [cytosol] => ADP [cytosol] + dTTP [cytosol]
   Genes: NME4

229. (reversible) (No3) (HMR_4635_REVNo3)
   2.0886e-05 prot_Q9Y5B8 [extracellular] + pmet_HMR_4635_REV [cytosol] => ADP [cytosol] + dTTP [cytosol]
   Genes: NME7

230. (reversible) (No4) (HMR_4635_REVNo4)
   2.0886e-05 prot_O75414 [extracellular] + pmet_HMR_4635_REV [cytosol] => ADP [cytosol] + dTTP [cytosol]
   Genes: NME6

231. (reversible) (No5) (HMR_4635_REVNo5)
   2.0886e-05 prot_P15531 [extracellular] + pmet_HMR_4635_REV [cytosol] => ADP [cytosol] + dTTP [cytosol]
   Genes: NME1

232. (reversible) (No6) (HMR_4635_REVNo6)
   2.0886e-05 prot_P22392 [extracellular] + pmet_HMR_4635_REV [cytosol] => ADP [cytosol] + dTTP [cytosol]
   Genes: NME2

233. (No2) (HMR_4635No2)
   1.9841e-07 prot_O00746 [extracellular] + pmet_HMR_4635 [cytosol] => ATP [cytosol] + dTDP [cytosol]
   Genes: NME4

234. (No3) (HMR_4635No3)
   1.9841e-07 prot_Q9Y5B8 [extracellular] + pmet_HMR_4635 [cytosol] => ATP [cytosol] + dTDP [cytosol]
   Genes: NME7

235. (No4) (HMR_4635No4)
   1.9841e-07 prot_O75414 [extracellular] + pmet_HMR_4635 [cytosol] => ATP [cytosol] + dTDP [cytosol]
   Genes: NME6

236. (No5) (HMR_4635No5)
   1.9841e-07 prot_P15531 [extracellular] + pmet_HMR_4635 [cytosol] => ATP [cytosol] + dTDP [cytosol]
   Genes: NME1

237. (No6) (HMR_4635No6)
   1.9841e-07 prot_P22392 [extracellular] + pmet_HMR_4635 [cytosol] => ATP [cytosol] + dTDP [cytosol]
   Genes: NME2

238. (reversible) (No2) (HMR_6614_REVNo2)
   2.0886e-05 prot_O00746 [extracellular] + pmet_HMR_6614_REV [cytosol] => dADP [cytosol] + dTTP [cytosol]
   Genes: NME4

239. (reversible) (No3) (HMR_6614_REVNo3)
   2.0886e-05 prot_Q9Y5B8 [extracellular] + pmet_HMR_6614_REV [cytosol] => dADP [cytosol] + dTTP [cytosol]
   Genes: NME7

240. (reversible) (No4) (HMR_6614_REVNo4)
   2.0886e-05 prot_O75414 [extracellular] + pmet_HMR_6614_REV [cytosol] => dADP [cytosol] + dTTP [cytosol]
   Genes: NME6

241. (reversible) (No5) (HMR_6614_REVNo5)
   2.0886e-05 prot_P15531 [extracellular] + pmet_HMR_6614_REV [cytosol] => dADP [cytosol] + dTTP [cytosol]
   Genes: NME1

242. (reversible) (No6) (HMR_6614_REVNo6)
   2.0886e-05 prot_P22392 [extracellular] + pmet_HMR_6614_REV [cytosol] => dADP [cytosol] + dTTP [cytosol]
   Genes: NME2

243. (No2) (HMR_6614No2)
   1.9841e-07 prot_O00746 [extracellular] + pmet_HMR_6614 [cytosol] => dATP [cytosol] + dTDP [cytosol]
   Genes: NME4

244. (No3) (HMR_6614No3)
   1.9841e-07 prot_Q9Y5B8 [extracellular] + pmet_HMR_6614 [cytosol] => dATP [cytosol] + dTDP [cytosol]
   Genes: NME7

245. (No4) (HMR_6614No4)
   1.9841e-07 prot_O75414 [extracellular] + pmet_HMR_6614 [cytosol] => dATP [cytosol] + dTDP [cytosol]
   Genes: NME6

246. (No5) (HMR_6614No5)
   1.9841e-07 prot_P15531 [extracellular] + pmet_HMR_6614 [cytosol] => dATP [cytosol] + dTDP [cytosol]
   Genes: NME1

247. (No6) (HMR_6614No6)
   1.9841e-07 prot_P22392 [extracellular] + pmet_HMR_6614 [cytosol] => dATP [cytosol] + dTDP [cytosol]
   Genes: NME2

248. (No2) (HMR_4510No2)
   9.6117e-07 prot_Q9H0P0 [extracellular] + pmet_HMR_4510 [cytosol] => deoxycytidine [cytosol] + Pi [cytosol]
   Genes: NT5C3A

249. (No3) (HMR_4510No3)
   2.8607e-07 prot_Q8TCD5 [extracellular] + pmet_HMR_4510 [cytosol] => deoxycytidine [cytosol] + Pi [cytosol]
   Genes: NT5C

250. (No4) (HMR_4510No4)
   9.6117e-07 prot_P21589 [extracellular] + pmet_HMR_4510 [cytosol] => deoxycytidine [cytosol] + Pi [cytosol]
   Genes: NT5E

251. (No5) (HMR_4510No5)
   9.6117e-07 prot_Q969T7 [extracellular] + pmet_HMR_4510 [cytosol] => deoxycytidine [cytosol] + Pi [cytosol]
   Genes: NT5C3B

252. (No6) (HMR_4510No6)
   2.8607e-07 prot_Q9NYW8 [extracellular] + pmet_HMR_4510 [cytosol] => deoxycytidine [cytosol] + Pi [cytosol]
   Genes: RBAK

253. (No7) (HMR_4510No7)
   2.8607e-07 prot_Q9NPB1 [extracellular] + pmet_HMR_4510 [cytosol] => deoxycytidine [cytosol] + Pi [cytosol]
   Genes: NT5M

254. (No2) (HMR_4670No2)
   1.9841e-07 prot_O00746 [extracellular] + pmet_HMR_4670 [cytosol] => ATP [cytosol] + dCDP [cytosol]
   Genes: NME4

255. (No3) (HMR_4670No3)
   1.9841e-07 prot_Q9Y5B8 [extracellular] + pmet_HMR_4670 [cytosol] => ATP [cytosol] + dCDP [cytosol]
   Genes: NME7

256. (No4) (HMR_4670No4)
   1.9841e-07 prot_O75414 [extracellular] + pmet_HMR_4670 [cytosol] => ATP [cytosol] + dCDP [cytosol]
   Genes: NME6

257. (No5) (HMR_4670No5)
   1.9841e-07 prot_P15531 [extracellular] + pmet_HMR_4670 [cytosol] => ATP [cytosol] + dCDP [cytosol]
   Genes: NME1

258. (No6) (HMR_4670No6)
   1.9841e-07 prot_P22392 [extracellular] + pmet_HMR_4670 [cytosol] => ATP [cytosol] + dCDP [cytosol]
   Genes: NME2

259. (arm) (arm_HMR_6615)
   dADP + dTTP => pmet_HMR_6615  (mitochondria)
   Genes: NME1-NME2 or NME3 or NME4 or NME7 or NME6 or NME1 or NME2

260. (No1) (HMR_6615No1)
   1.9841e-07 prot_Q13232 [extracellular] + pmet_HMR_6615 [mitochondria] => dATP [mitochondria] + dTDP [mitochondria]
   Genes: NME3

261. (reversible) (arm) (arm_HMR_6615_REV)
   dATP + dTDP => pmet_HMR_6615_REV  (mitochondria)
   Genes: NME1-NME2 or NME3 or NME4 or NME7 or NME6 or NME1 or NME2

262. (reversible) (No1) (HMR_6615_REVNo1)
   2.0886e-05 prot_Q13232 [extracellular] + pmet_HMR_6615_REV [mitochondria] => dADP [mitochondria] + dTTP [mitochondria]
   Genes: NME3

263. (No1) (HMR_6612No1)
   dADP [mitochondria] + dTDP [mitochondria] + 5.787e-05 prot_P23919 [extracellular] => dATP [mitochondria] + dTMP [mitochondria]
   Genes: DTYMK

264. (reversible) (No1) (HMR_6612_REVNo1)
   dATP [mitochondria] + dTMP [mitochondria] + 9.2593e-05 prot_P23919 [extracellular] => dADP [mitochondria] + dTDP [mitochondria]
   Genes: DTYMK

265. (arm) (arm_HMR_4484)
   dTMP + H2O => pmet_HMR_4484  (mitochondria)
   Genes: NT5C2 or NT5C3A or NT5C or NT5E or NT5C3B or RBAK or NT5M

266. (No1) (HMR_4484No1)
   9.6117e-07 prot_P49902 [extracellular] + pmet_HMR_4484 [mitochondria] => Pi [mitochondria] + thymidine [mitochondria]
   Genes: NT5C2

267. (No2) (HMR_4484No2)
   9.6117e-07 prot_Q9H0P0 [extracellular] + pmet_HMR_4484 [mitochondria] => Pi [mitochondria] + thymidine [mitochondria]
   Genes: NT5C3A

268. (No3) (HMR_4484No3)
   4.5687e-05 prot_Q8TCD5 [extracellular] + pmet_HMR_4484 [mitochondria] => Pi [mitochondria] + thymidine [mitochondria]
   Genes: NT5C

269. (No4) (HMR_4484No4)
   9.6117e-07 prot_P21589 [extracellular] + pmet_HMR_4484 [mitochondria] => Pi [mitochondria] + thymidine [mitochondria]
   Genes: NT5E

270. (No5) (HMR_4484No5)
   9.6117e-07 prot_Q969T7 [extracellular] + pmet_HMR_4484 [mitochondria] => Pi [mitochondria] + thymidine [mitochondria]
   Genes: NT5C3B

271. (No6) (HMR_4484No6)
   9.6117e-07 prot_Q9NYW8 [extracellular] + pmet_HMR_4484 [mitochondria] => Pi [mitochondria] + thymidine [mitochondria]
   Genes: RBAK

272. (No7) (HMR_4484No7)
   4.5687e-05 prot_Q9NPB1 [extracellular] + pmet_HMR_4484 [mitochondria] => Pi [mitochondria] + thymidine [mitochondria]
   Genes: NT5M

273. DTMP Kinase in Mitochondria (No1) (DTMPKmNo1)
   ATP [mitochondria] + dTMP [mitochondria] + 9.2593e-05 prot_P23919 [extracellular] => ADP [mitochondria] + dTDP [mitochondria]
   Genes: DTYMK

274. (reversible) (No2) (HMR_6615_REVNo2)
   2.0886e-05 prot_O00746 [extracellular] + pmet_HMR_6615_REV [mitochondria] => dADP [mitochondria] + dTTP [mitochondria]
   Genes: NME4

275. (reversible) (No3) (HMR_6615_REVNo3)
   2.0886e-05 prot_Q9Y5B8 [extracellular] + pmet_HMR_6615_REV [mitochondria] => dADP [mitochondria] + dTTP [mitochondria]
   Genes: NME7

276. (reversible) (No4) (HMR_6615_REVNo4)
   2.0886e-05 prot_O75414 [extracellular] + pmet_HMR_6615_REV [mitochondria] => dADP [mitochondria] + dTTP [mitochondria]
   Genes: NME6

277. (reversible) (No5) (HMR_6615_REVNo5)
   2.0886e-05 prot_P15531 [extracellular] + pmet_HMR_6615_REV [mitochondria] => dADP [mitochondria] + dTTP [mitochondria]
   Genes: NME1

278. (reversible) (No6) (HMR_6615_REVNo6)
   2.0886e-05 prot_P22392 [extracellular] + pmet_HMR_6615_REV [mitochondria] => dADP [mitochondria] + dTTP [mitochondria]
   Genes: NME2

279. (No2) (HMR_6615No2)
   1.9841e-07 prot_O00746 [extracellular] + pmet_HMR_6615 [mitochondria] => dATP [mitochondria] + dTDP [mitochondria]
   Genes: NME4

280. (No3) (HMR_6615No3)
   1.9841e-07 prot_Q9Y5B8 [extracellular] + pmet_HMR_6615 [mitochondria] => dATP [mitochondria] + dTDP [mitochondria]
   Genes: NME7

281. (No4) (HMR_6615No4)
   1.9841e-07 prot_O75414 [extracellular] + pmet_HMR_6615 [mitochondria] => dATP [mitochondria] + dTDP [mitochondria]
   Genes: NME6

282. (No5) (HMR_6615No5)
   1.9841e-07 prot_P15531 [extracellular] + pmet_HMR_6615 [mitochondria] => dATP [mitochondria] + dTDP [mitochondria]
   Genes: NME1

283. (No6) (HMR_6615No6)
   1.9841e-07 prot_P22392 [extracellular] + pmet_HMR_6615 [mitochondria] => dATP [mitochondria] + dTDP [mitochondria]
   Genes: NME2

284. (arm) (arm_HMR_6616)
   dADP + dTTP => pmet_HMR_6616  (nucleus)
   Genes: NME1-NME2 or NME3 or NME4 or NME7 or NME6 or NME1 or NME2

285. (No1) (HMR_6616No1)
   1.9841e-07 prot_Q13232 [extracellular] + pmet_HMR_6616 [nucleus] => dATP [nucleus] + dTDP [nucleus]
   Genes: NME3

286. (reversible) (arm) (arm_HMR_6616_REV)
   dATP + dTDP => pmet_HMR_6616_REV  (nucleus)
   Genes: NME1-NME2 or NME3 or NME4 or NME7 or NME6 or NME1 or NME2

287. (reversible) (No1) (HMR_6616_REVNo1)
   2.0886e-05 prot_Q13232 [extracellular] + pmet_HMR_6616_REV [nucleus] => dADP [nucleus] + dTTP [nucleus]
   Genes: NME3

288. (reversible) (No2) (HMR_6616_REVNo2)
   2.0886e-05 prot_O00746 [extracellular] + pmet_HMR_6616_REV [nucleus] => dADP [nucleus] + dTTP [nucleus]
   Genes: NME4

289. (reversible) (No3) (HMR_6616_REVNo3)
   2.0886e-05 prot_Q9Y5B8 [extracellular] + pmet_HMR_6616_REV [nucleus] => dADP [nucleus] + dTTP [nucleus]
   Genes: NME7

290. (reversible) (No4) (HMR_6616_REVNo4)
   2.0886e-05 prot_O75414 [extracellular] + pmet_HMR_6616_REV [nucleus] => dADP [nucleus] + dTTP [nucleus]
   Genes: NME6

291. (reversible) (No5) (HMR_6616_REVNo5)
   2.0886e-05 prot_P15531 [extracellular] + pmet_HMR_6616_REV [nucleus] => dADP [nucleus] + dTTP [nucleus]
   Genes: NME1

292. (reversible) (No6) (HMR_6616_REVNo6)
   2.0886e-05 prot_P22392 [extracellular] + pmet_HMR_6616_REV [nucleus] => dADP [nucleus] + dTTP [nucleus]
   Genes: NME2

293. (No2) (HMR_6616No2)
   1.9841e-07 prot_O00746 [extracellular] + pmet_HMR_6616 [nucleus] => dATP [nucleus] + dTDP [nucleus]
   Genes: NME4

294. (No3) (HMR_6616No3)
   1.9841e-07 prot_Q9Y5B8 [extracellular] + pmet_HMR_6616 [nucleus] => dATP [nucleus] + dTDP [nucleus]
   Genes: NME7

295. (No4) (HMR_6616No4)
   1.9841e-07 prot_O75414 [extracellular] + pmet_HMR_6616 [nucleus] => dATP [nucleus] + dTDP [nucleus]
   Genes: NME6

296. (No5) (HMR_6616No5)
   1.9841e-07 prot_P15531 [extracellular] + pmet_HMR_6616 [nucleus] => dATP [nucleus] + dTDP [nucleus]
   Genes: NME1

297. (No6) (HMR_6616No6)
   1.9841e-07 prot_P22392 [extracellular] + pmet_HMR_6616 [nucleus] => dATP [nucleus] + dTDP [nucleus]
   Genes: NME2

298. 2-Deoxyguanosine 5-Triphosphate Pyrophosphohydrolase (No1) (r0410No1)
   H2O + dGTP + 4.2735e-07 prot_Q9BY32 => H+ + PPi + dGMP  (extracellular)
   Genes: ITPA

299. 2-Deoxyguanosine 5-Triphosphate Pyrophosphohydrolase (reversible) (No1) (r0410_REVNo1)
   H+ + PPi + dGMP + 4.2735e-07 prot_Q9BY32 => H2O + dGTP  (extracellular)
   Genes: ITPA

300. DTDP Diphosphohydrolase (arm) (arm_r0494)
   H2O + dTDP => pmet_r0494  (extracellular)
   Genes: ENTPD1 or ENTPD3

301. DTDP Diphosphohydrolase (No1) (r0494No1)
   2.0949e-07 prot_P49961 + pmet_r0494 => H+ + Pi + dTMP  (extracellular)
   Genes: ENTPD1

302. DTDP Diphosphohydrolase (reversible) (arm) (arm_r0494_REV)
   H+ + Pi + dTMP => pmet_r0494_REV  (extracellular)
   Genes: ENTPD1 or ENTPD3

303. DTDP Diphosphohydrolase (reversible) (No1) (r0494_REVNo1)
   2.0949e-07 prot_P49961 + pmet_r0494_REV => H2O + dTDP  (extracellular)
   Genes: ENTPD1

304. DTTP Nucleotidohydrolase (reversible) (arm) (arm_r0497_REV)
   H+ + Pi + dTDP => pmet_r0497_REV  (extracellular)
   Genes: ENTPD1 or ENTPD3

305. DTTP Nucleotidohydrolase (reversible) (No1) (r0497_REVNo1)
   2.0949e-07 prot_P49961 + pmet_r0497_REV => H2O + dTTP  (extracellular)
   Genes: ENTPD1

306. DTTP Nucleotidohydrolase (arm) (arm_r0497)
   H2O + dTTP => pmet_r0497  (extracellular)
   Genes: ENTPD1 or ENTPD3

307. DTTP Nucleotidohydrolase (No1) (r0497No1)
   9.7775e-08 prot_P49961 + pmet_r0497 => H+ + Pi + dTDP  (extracellular)
   Genes: ENTPD1

308. DTTP Nucleotidohydrolase (No2) (r0497No2)
   9.7775e-08 prot_O75355 + pmet_r0497 => H+ + Pi + dTDP  (extracellular)
   Genes: ENTPD3

309. DTTP Nucleotidohydrolase (reversible) (No2) (r0497_REVNo2)
   2.0949e-07 prot_O75355 + pmet_r0497_REV => H2O + dTTP  (extracellular)
   Genes: ENTPD3

310. DTDP Diphosphohydrolase (reversible) (No2) (r0494_REVNo2)
   2.0949e-07 prot_O75355 + pmet_r0494_REV => H2O + dTDP  (extracellular)
   Genes: ENTPD3

311. DTDP Diphosphohydrolase (No2) (r0494No2)
   2.0949e-07 prot_O75355 + pmet_r0494 => H+ + Pi + dTMP  (extracellular)
   Genes: ENTPD3